One subsystem of Skeletal Muscle ['T3(81385)'] (ACabbia/tissueModels-distance), a genome-scale metabolic model of an organism or community that the file does not name: 7 reactions and 4 genes.
The model file names no subsystems; reactions are grouped by the subsystem or pathway that their identifiers have in BiGG, VMH, KEGG or MetaCyc, so a group may be only a fragment of its pathway.

reaction | equation | compartment | EC | gene rule | PMID
arabinose reductase | L-arabinose + H+ + NADPH(4-) → L-arabinitol + NADP(3-) | cytoplasm | 1.1.1.2, 1.1.1.21 | HGNC:380 or HGNC:381 or HGNC:389 | -
L-arabinitol 4-dehydrogenase | L-arabinitol + NAD(1-) ⇌ H+ + NADH(2-) + L-xylulose | cytoplasm | 1.1.1.12 | - | -
L-gulonate 3-dehydrogenase | L-gulonate + NAD(1-) ⇌ 3-dehydro-L-gulonate + H+ + NADH(2-) | cytoplasm | 1.1.1.45 | - | -
dehydro-L-gulonate decarboxylase | 3-dehydro-L-gulonate + H+ ⇌ CO2 + L-xylulose | cytoplasm | 4.1.1.34 | - | -
xylulose reductase | H+ + NADPH(4-) + L-xylulose ⇌ NADP(3-) + xylitol | cytoplasm | 1.1.1.10 | HGNC:18985 | -
gulonate dehydrogenase, endoplasmic reticulum | D-glucuronate + H+ + NADPH(4-) ⇌ L-gulonate + NADP(3-) | endoplasmic reticulum | 1.1.1.19, 1.1.1.2 | - | -
UDPglucuronate uridine-diphosphohydrolase | H2O + UDP-alpha-D-glucuronate(3-) → D-glucuronate + H+ + UDP(3-) | cytoplasm | 2.4.1.17, 3.2.1 | - | -

Subsystem: Pentose and glucuronate interconversions